One subsystem of iCN718 strain model 470.1737, a genome-scale metabolic model of Acinetobacter baumannii strain 470.1737: 27 reactions and 15 genes.

1. DTMP kinase, EC 2.7.4.12, 2.7.4.13, 2.7.4.9
   ATP C10H12N5O13P3 + DTMP C10H13N2O8P <=> ADP C10H12N5O10P2 + DTDP C10H13N2O11P2  (cytosol)
   Genes: ABAYE0933

2. Nucleoside-diphosphate kinase (ATP:dTDP), EC 2.7.4.6
   ATP C10H12N5O13P3 + DTDP C10H13N2O11P2 <=> ADP C10H12N5O10P2 + DTTP C10H13N2O14P3  (cytosol)
   Genes: ABAYE3267

3. Cytidylate kinase (CMP), EC 2.7.4.14, 2.7.4.25
   ATP C10H12N5O13P3 + CMP C9H12N3O8P <=> ADP C10H12N5O10P2 + CDP C9H12N3O11P2  (cytosol)
   Genes: ABAYE2062

4. Nucleoside-diphosphate kinase (ATP:CDP), EC 2.7.4.6
   ATP C10H12N5O13P3 + CDP C9H12N3O11P2 <=> ADP C10H12N5O10P2 + CTP C9H12N3O14P3  (cytosol)
   Genes: ABAYE3267

5. DCTP deaminase, EC 3.5.4.13
   CTP C9H12N3O14P3 + H2O + H+ => Ammonium + UTP C9H11N2O15P3  (cytosol)
   Genes: ABAYE3025

6. CTP synthase (glutamine), EC 6.3.4.2
   ATP C10H12N5O13P3 + L-Glutamine + H2O + UTP C9H11N2O15P3 => ADP C10H12N5O10P2 + CTP C9H12N3O14P3 + L-Glutamate + 2 H+ + Phosphate  (cytosol)
   Genes: pyrG

7. Nucleoside triphosphate pyrophosphorylase (utp), EC 3.6.1.8, 3.6.1.9
   H2O + UTP C9H11N2O15P3 => H+ + Diphosphate + UMP C9H11N2O9P  (cytosol)
   Genes: ABAYE3179

8. Uracil phosphoribosyltransferase, EC 2.4.2.9
   5-Phospho-alpha-D-ribose 1-diphosphate + Uracil <=> Diphosphate + UMP C9H11N2O9P  (cytosol)
   Genes: ABAYE3047

9. 5'-nucleotidase (UMP), EC 3.1.3.5
   H2O + UMP C9H11N2O9P => Phosphate + Uridine  (cytosol)
   Genes: ABAYE1047 or ABAYE1886

10. Ribonucleoside-diphosphate reductase (CDP), EC 1.17.4.1
   CDP C9H12N3O11P2 + Reduced thioredoxin => DCDP C9H12N3O10P2 + H2O + Oxidized thioredoxin  (cytosol)
   Genes: ABAYE3065 and ABAYE3067

11. Nucleoside-diphosphate kinase (ATP:dCDP), EC 2.7.4.6
   ATP C10H12N5O13P3 + DCDP C9H12N3O10P2 <=> ADP C10H12N5O10P2 + DCTP C9H12N3O13P3  (cytosol)
   Genes: ABAYE3267

12. DCTP deaminase, EC 3.5.4.13
   DCTP C9H12N3O13P3 + H2O + H+ => DUTP C9H11N2O14P3 + Ammonium  (cytosol)
   Genes: ABAYE3025

13. Nucleoside-diphosphate kinase (ATP:dUDP), EC 2.7.4.6
   ATP C10H12N5O13P3 + DUDP C9H11N2O11P2 <=> ADP C10H12N5O10P2 + DUTP C9H11N2O14P3  (cytosol)
   Genes: ABAYE3267

14. DUTP diphosphatase, EC 3.6.1.-, 3.6.1.23, 3.6.1.9
   DUTP C9H11N2O14P3 + H2O => DUMP C9H11N2O8P + H+ + Diphosphate  (cytosol)
   Genes: ABAYE3179 or ABAYE2929

15. Uridylate kinase (dUMP), EC 2.7.4.13, 2.7.4.4, 2.7.4.9
   ATP C10H12N5O13P3 + DUMP C9H11N2O8P <=> ADP C10H12N5O10P2 + DUDP C9H11N2O11P2  (cytosol)
   Genes: ABAYE0933

16. Cytidylate kinase (dCMP), EC 2.7.4.13, 2.7.4.14, 2.7.4.25
   ATP C10H12N5O13P3 + DCMP C9H12N3O7P <=> ADP C10H12N5O10P2 + DCDP C9H12N3O10P2  (cytosol)
   Genes: ABAYE2062

17. Thioredoxin reductase (NADPH), EC 1.6.4.5, 1.8.1.9
   H+ + NADPH + Oxidized thioredoxin => NADP+ + Reduced thioredoxin  (cytosol)
   Genes: ABAYE2940 or ABAYE3661

18. Ribonucleoside-diphosphate reductase (UDP), EC 1.17.4.1
   Reduced thioredoxin + UDP C9H11N2O12P2 => DUDP C9H11N2O11P2 + H2O + Oxidized thioredoxin  (cytosol)
   Genes: ABAYE3065 and ABAYE3067

19. Deoxyuridine phosphorylase, EC 2.4.2.1, 2.4.2.2, 2.4.2.3
   Deoxyuridine + Phosphate => 2-Deoxy-D-ribose 1-phosphate + Uracil  (cytosol)

20. Pseudouridylate synthase
   2 H+ + Alpha-D-Ribose 5-phosphate + Uracil <=> H2O + Pseudouridine 5 phosphate C9H11N2O9P  (cytosol)
   Genes: ABAYE1445

21. Cytosine deaminase, EC 3.5.4.1
   Cytosine + H2O + H+ <=> Ammonium + Uracil  (cytosol)

22. 5'-nucleotidase (CMP), EC 3.1.3.5, 3.1.3.91
   CMP C9H12N3O8P + H2O => Cytidine + Phosphate  (cytosol)
   Genes: ABAYE1047 or ABAYE1886

23. Cytidine deaminase, EC 3.5.4.5
   Cytidine + H2O + H+ => Ammonium + Uridine  (cytosol)

24. 5'-nucleotidase (dCMP), EC 3.1.3.5, 3.1.3.89
   DCMP C9H12N3O7P + H2O => Deoxycytidine + Phosphate  (cytosol)
   Genes: ABAYE1047 or ABAYE1886

25. 5'-nucleotidase (dTMP), EC 3.1.3.35, 3.1.3.5, 3.1.3.89
   DTMP C10H13N2O8P + H2O => Phosphate + Thymidine C10H14N2O5  (cytosol)
   Genes: ABAYE1047 or ABAYE1886

26. Thymidine phosphorylase, EC 2.4.2.2, 2.4.2.4
   Phosphate + Thymidine C10H14N2O5 => 2-Deoxy-D-ribose 1-phosphate + Thymine C5H6N2O2  (cytosol)

27. 5-Methylcytosine aminohydrolase, EC 3.5.4.1
   5-Methylcytosine + H2O + H+ => Ammonium + Thymine C5H6N2O2  (cytosol)

Genes: pyrG, ABAYE3267, ABAYE3065, ABAYE3067, ABAYE0933, ABAYE2062, ABAYE2940, ABAYE3661, ABAYE3047, ABAYE1445, ABAYE1047, ABAYE1886, ABAYE3025, ABAYE3179, ABAYE2929

Subsystem: Pyrimidine metabolism